Sulfur cycle - Corynebacterium sp. sy039
KEGG pathway cory01320
Organism: Corynebacterium sp. sy039 (Prokaryotes > Bacteria > Actinomycetota > Corynebacterium)
Genes are placed on KEGG's reference pathway by orthology. The organism may not use every step.
Class: Pathway map

[Reactions]
Hydrogen sulfide => L-Cysteine. O-Acetyl-L-serine + Hydrogen sulfide <=> L-Cysteine + Acetate (R00897, EC 2.5.1.47). Catalysed by cysteine synthase: cysK (FQV43_02540).

[Modules complete in this genome]
Cysteine biosynthesis, serine => cysteine (M00021)
